Carotenoid biosynthesis in Granulicella mallensis MP5ACTX8
Subsystem of KBase model GCF_000178955.2, a genome-scale metabolic model of Granulicella mallensis MP5ACTX8. It holds 3 reactions and 4 genes.
The model file names no subsystems; reactions are grouped by the subsystem or pathway that their identifiers have in BiGG, VMH, KEGG or MetaCyc, so a group may be only a fragment of its pathway.

- 2 Geranylgeranyl diphosphate -> PPi + H+ + Prephytoene diphosphate in the cytosol. Geranylgeranyl-diphosphate:geranylgeranyl-diphosphate geranylgeranyltransferase (EC 2.5.1.32, 2.5.1.99), encoded by ACIX8_RS13145 and ACIX8_RS04765 and ACIX8_RS12980 and ACIX8_RS24780.
- Prephytoene diphosphate -> PPi + H+ + 15-cis-Phytoene in the cytosol. prephytoene diphosphate:geranylgeranyl-diphosphate geranylgeranyltransferase (EC 2.5.1.32), encoded by ACIX8_RS13145 and ACIX8_RS04765 and ACIX8_RS12980 and ACIX8_RS24780.
- Prephytoene diphosphate -> PPi + H+ + Phytoene in the cytosol. prephytoene diphosphate:geranylgeranyl-diphosphate geranylgeranyltransferase (EC 2.5.1.32), encoded by ACIX8_RS13145 and ACIX8_RS04765 and ACIX8_RS12980 and ACIX8_RS24780.

Genes: ACIX8_RS13145, ACIX8_RS04765, ACIX8_RS12980, ACIX8_RS24780